A KEGG organism pathway
Organism: Alteromonas mediterranea UM7 (Prokaryotes > Bacteria > other Gammaproteobacteria > Alteromonas)
The steps and any description are KEGG's general ones. This genome's genes are matched to them by orthology.

Reactions
Phenol => 4-Hydroxybenzoate. 4-Hydroxybenzoate <=> Phenol + CO2 (R01238, EC 4.1.1.61). Catalysed by flavin prenyltransferase: I635_01030.
Thiobenzamide => Thiobenzamide S-oxide. Thiobenzamide + Oxygen + NADPH + H+ <=> Thiobenzamide S-oxide + NADP+ + H2O (R07836, EC 1.14.13.-). Catalysed by monooxygenase: I635_13795.
Thiobenzamide S-oxide => Thiobenzamide S,S-dioxide. Thiobenzamide S-oxide + NADPH + H+ + Oxygen <=> Thiobenzamide S,S-dioxide + NADP+ + H2O (R07837, EC 1.14.13.-). Catalysed by monooxygenase: I635_13795.
Benzamide => Benzoate. Benzamide + H2O <=> Benzoate + Ammonia (R05590, EC 3.5.1.4). Catalysed by amidase: I635_19415, I635_08110.

This pathway is Aminobenzoate degradation - Alteromonas mediterranea UM7.
KEGG pathway amai00627
Class: Metabolism > Xenobiotics biodegradation and metabolism
